Cardiolipin Biosynthesis CL(18:1(9Z)/18:4(6Z,9Z,12Z,15Z)/18:4(6Z,9Z,12Z,15Z)/20:4(5Z,8Z,11Z,14Z)) (SMP0653505)

Organism: Rattus norvegicus
Category: Metabolite Pathway / Metabolic

Summary
Cardiolipin (CL) is an important component of the inner mitochondrial membrane where it constitutes about 20% of the total lipid composition. It is essential for the optimal function of numerous enzymes that are involved in mitochondrial energy metabolism (Wikipedia). Cardiolipin biosynthesis occurs mainly in the mitochondria, but there also exists an alternative synthesis route for CDP-diacylglycerol that takes place in the endoplasmic reticulum. This second route may supplement this pathway. All membrane-localized enzymes are coloured dark green in the image. First, dihydroxyacetone phosphate (or glycerone phosphate) from glycolysis is used by the cytosolic enzyme glycerol-3-phosphate dehydrogenase [NAD(+)] to synthesize sn-glycerol 3-phosphate. Second, the mitochondrial outer membrane enzyme glycerol-3-phosphate acyltransferase esterifies an acyl-group to the sn-1 position of sn-glycerol 3-phosphate to form 1-acyl-sn-glycerol 3-phosphate (lysophosphatidic acid or LPA). Third, the enzyme 1-acyl-sn-glycerol-3-phosphate acyltransferase converts LPA into phosphatidic acid (PA or 1,2-diacyl-sn-glycerol 3-phosphate) by esterifying an acyl-group to the sn-2 position of the glycerol backbone. PA is then transferred to the inner mitochondrial membrane to continue cardiolipin synthesis. Fourth, magnesium-dependent phosphatidate cytidylyltransferase catalyzes the conversion of PA into CDP-diacylglycerol. Fifth, CDP-diacylglycerol--glycerol-3-phosphate 3-phosphatidyltransferase synthesizes phosphatidylglycerophosphate (PGP). Sixth, phosphatidylglycerophosphatase and protein-tyrosine phosphatase dephosphorylates PGP to form phosphatidylglycerol (PG). Last, cardiolipin synthase catalyzes the synthesis of cardiolipin by transferring a phosphatidyl group from a second CDP-diacylglycerol to PG. It requires a divalent metal cation cofactor.

References
PMID 15057822, PMID 22673903, PMID 15489334, PMID 15632090